EMBL GEMs Butyrivibrio proteoclasticus P18: Reactions with no subsystem
Organism: Butyrivibrio proteoclasticus P18
17 reactions and 11 genes.

1. Alcohol dehydrogenase (propanol), EC 1.1.1.202
   NAD+ + 1-Propanol <-> H+ + NADH + Propanal  (cytosol)
   Genes: WP_074889287.1

2. Alcohol dehydrogenase (butanol) NADP depnedent, EC 1.1.1, 1.1.1.-, 1.1.1.1
   NADP+ + Butanol -> Butanal + H+ + NADPH  (cytosol)
   Genes: WP_074890877.1

3. 3 hydroxyacyl CoA dehydratase  3 hydroxydodecanoyl CoA
   (S)-3-Hydroxydodecanoyl-CoA <-> H2O + Trans Dodec 2 enoyl CoA  (cytosol)

4. NAD(P)H-flavin oxidoreductase, EC 1.5.1.39
   Reduced FMN + NADP+ -> FMN + H+ + NADPH  (cytosol)

5. 3 hydroxyacyl CoA dehydrogenase  acetoacetyl CoA
   Acetoacetyl-CoA + H+ + NADH <-> NAD+ + S 3 Hydroxybutyryl CoA  (cytosol)
   Genes: WP_074889966.1

6. 3 hydroxyacyl CoA dehydratase  3 hydroxybutanoyl CoA
   S 3 Hydroxybutyryl CoA <-> Crotonoyl-CoA + H2O  (cytosol)

7. Acetohydroxy acid isomeroreductase, EC 1.1.1.86
   (S)-2-Acetolactate + H+ + NADPH -> (R)-2,3-Dihydroxy-3-methylbutanoate + NADP+  (cytosol)
   Genes: WP_074887668.1

8. NADH oxidase, EC 1.6.3.3
   H+ + NADH + O2 -> Hydrogen peroxide + NAD+  (cytosol)
   Genes: WP_074890536.1 and WP_074890539.1

9. Phosphoglycerate mutase, EC 5.4.2.12
   3-Phospho-D-glycerate <-> D-Glycerate 2-phosphate  (cytosol)
   Genes: WP_074883322.1

10. SCYSSL
   2 Reduced glutathione + S-Sulfo-L-cysteine <-> L-Cysteine + Oxidized glutathione + H+ + Sulfite  (cytosol)

11. O succinylhomoserine lyase  L cysteine
   L-Cysteine + O-Succinyl-L-homoserine -> H+ + Succinate + L Cystathionine  (cytosol)
   Genes: WP_083413370.1

12. Cystathionine g lyase
   H2O + L Cystathionine -> 2-Oxobutanoate + L-Cysteine + Ammonium  (cytosol)
   Genes: WP_083413370.1

13. Biomass reaction
   0.000215957 10-Formyltetrahydrofolate + 0.497466 L-Alanine + 0.000215957 S-Adenosyl-L-methionine + 0.286451 L-Arginine + 0.233442 L-Asparagine + 0.233442 L-Aspartate + 52.4155 ATP + 0.00504062 Calcium + 0.00504062 Chloride + 0.000557809 CoA + 9.68419e-05 Co2+ + 0.129292 CTP + 0.000686609 Cu2+ + 0.0886878 L-Cysteine + 0.0253397 DATP + 0.0261638 DCTP + 0.0261638 DGTP + 0.0253397 DTTP + 0.000215957 FAD + 0.00650293 Fe2+ + 0.00756142 Fe3+ + 0.254849 L-Glutamine + 0.254849 L-Glutamate + 0.59329 Glycine + 0.208303 GTP + 47.0666 H2O + 0.0917461 L-Histidine + 0.281354 L-Isoleucine + 0.189029 Potassium + 0.436303 L-Leucine + 0.332324 L-Lysine + 0.148832 L-Methionine + 0.00840103 Magnesium + 0.000215957 5,10-Methylenetetrahydrofolate + 0.000669178 Mn2+ + 9.68419e-05 Menaquinol 8 + 0.00177318 NAD+ + 0.000432883 NADP+ + 0.179414 L-Phenylalanine + 0.214074 L-Proline + 0.000215957 Pyridoxal 5'-phosphate + 0.000215957 Riboflavin + 0.208977 L-Serine + 0.004201 Sulfate + 0.000215957 5,6,7,8-Tetrahydrofolate + 0.000215957 Thiamine diphosphate + 0.245675 L-Threonine + 0.0550478 L-Tryptophan + 0.133541 L-Tyrosine + 0.0968419 Undecaprenyl-diphospho-N-acetylmuramoyl-(N-acetylglucosamine)-L-ala-D-glu-meso-2,6-diaminopimeloyl-D-ala-D-ala + 0.139553 UTP + 0.409798 L-Valine + 0.000330231 Zinc -> 52.2462 ADP + 52.2462 H+ + 52.242 Phosphate + 0.749462 Diphosphate  (cytosol)

14. LL-diaminopimelate aminotransferase, EC 2.6.1.83
   LL-2,6-Diaminoheptanedioate + 2-Oxoglutarate -> L-Glutamate + H+ + H2O + 2,3,4,5-Tetrahydrodipicolinate  (cytosol)
   Genes: WP_074889784.1

15. Succinyldiaminopimelate transaminase, EC 2.6.1.17
   L-Glutamate + N-Succinyl-2-L-amino-6-oxoheptanedioate -> 2-Oxoglutarate + N-Succinyl-LL-2,6-diaminoheptanedioate  (cytosol)

16. Ferredoxin : nadp reductase
   H+ + NADH + 2 NADP+ + Ferredoxin (reduced form 4:2) -> NAD+ + 2 NADPH + Ferredoxin (oxidized form 4:2)  (cytosol)
   Genes: WP_074883378.1

17. Pyruvate synthase
   CoA + Pyruvate + Ferredoxin (oxidized form 4:2) <-> Acetyl-CoA + CO2 + H+ + Ferredoxin (reduced form 4:2)  (cytosol)
   Genes: WP_074888443.1

Genes: WP_074889287.1, WP_074890877.1, WP_083413370.1, WP_074889784.1, WP_074883378.1, WP_074889966.1, WP_074887668.1, WP_074890536.1, WP_074890539.1, WP_074883322.1, WP_074888443.1